methylaspartate cycle in Brevundimonas naejangsanensis
Subsystem of Brevundimonas-naejangsanensis (paromita98/RECONSTRUCTION-OF-GENOME-SCALE-METABOLIC-MODEL), a genome-scale metabolic model of Brevundimonas naejangsanensis. It holds 30 reactions and 11 genes.

reaction | equation | compartment | EC | gene rule | PMID
rxn00182_c0: L-Glutamate:NAD+ oxidoreductase (deaminating) | H2O + NAD + L-Glutamate <=> H+ + NH3 + NADH + 2-Oxoglutarate | cytosol | 1.4.1.3 | - | -
rxn00248_c0: (S)-malate:NAD+ oxidoreductase | NAD + L-Malate <=> H+ + NADH + Oxaloacetate | cytosol | 1.1.1.37 | NZ_CP032707_1_1046456_1045521 | -
rxn00256_c0: acetyl-CoA:oxaloacetate C-acetyltransferase (thioester-hydrolysing) | H2O + Acetyl-CoA + Oxaloacetate => H+ + CoA + Citrate | cytosol | 2.3.3.3, 2.3.3.16, 2.3.3.1, 4.1.3.7 | - | -
rxn00973_c0: citrate hydroxymutase | Citrate <=> Isocitrate | cytosol | 4.2.1.3, 4.2.1.4 | - | -
rxn00198_c0: Isocitrate:NADP+ oxidoreductase (decarboxylating) | NADP + Isocitrate => CO2 + NADPH + 2-Oxoglutarate | cytosol | 1.1.1.42 | - | -
rxn01387_c0: Isocitrate:NADP+ oxidoreductase (decarboxylating) | NADP + Isocitrate <=> H+ + NADPH + Oxalosuccinate | cytosol | 1.1.1.42 | - | -
rxn00199_c0: oxalosuccinate carboxy-lyase (2-oxoglutarate-forming) | H+ + Oxalosuccinate => CO2 + 2-Oxoglutarate | cytosol | 1.1.1.42 | - | -
rxn15278_c0: Isocitrate:NADP+ oxidoreductase | NADP + D-threo-Isocitric acid <=> H+ + NADPH + Oxalosuccinate | cytosol | 1.1.1.42 | - | -
rxn15279_c0: Isocitrate:NADP+ oxidoreductase | NADP + D-erythro-Isocitric acid <=> H+ + NADPH + Oxalosuccinate | cytosol | 1.1.1.42 | - | -
rxn01388_c0: isocitrate hydro-lyase (cis-aconitate-forming) | Isocitrate <=> H2O + cis-Aconitate | cytosol | 4.2.1.3, 4.2.1.4 | - | -
rxn00974_c0: citrate hydro-lyase (cis-aconitate-forming) | Citrate <=> H2O + cis-Aconitate | cytosol | 4.2.1.3, 4.2.1.4 | - | -
rxn15280_c0: isocitrate hydro-lyase (cis-aconitate-forming) | D-threo-Isocitric acid <=> H2O + cis-Aconitate | cytosol | 4.2.1.3, 4.2.1.4 | - | -
rxn15281_c0: isocitrate hydro-lyase (cis-aconitate-forming) | D-erythro-Isocitric acid <=> H2O + cis-Aconitate | cytosol | 4.2.1.3, 4.2.1.4 | - | -
rxn15171_c0: citrate hydroxymutase | Citrate <=> D-threo-Isocitric acid | cytosol | 4.2.1.3, 4.2.1.4 | - | -
rxn15022_c0: Isocitrate:NADP+ oxidoreductase (decarboxylating) | NADP + D-threo-Isocitric acid => CO2 + NADPH + 2-Oxoglutarate | cytosol | 1.1.1.42 | - | -
rxn15172_c0: citrate hydroxymutase | Citrate <=> D-erythro-Isocitric acid | cytosol | 4.2.1.3, 4.2.1.4 | - | -
rxn15023_c0: Isocitrate:NADP+ oxidoreductase (decarboxylating) | NADP + D-erythro-Isocitric acid => CO2 + NADPH + 2-Oxoglutarate | cytosol | 1.1.1.42 | - | -
rxn00602_c0: (R)-Methylmalonyl-CoA CoA-carbonylmutase | L-methylmalonyl-CoA <=> Succinyl-CoA | cytosol | 5.4.99.2 | NZ_CP032707_1_145092_143044 | -
rxn00285_c0: Succinate:CoA ligase (ADP-forming) | ATP + CoA + Succinate <=> Phosphate + ADP + Succinyl-CoA | cytosol | 6.2.1.5 | NZ_CP032707_1_993773_992877 and NZ_CP032707_1_995020_993836 | -
rxn00799_c0: (S)-malate hydro-lyase (fumarate-forming) | L-Malate <=> H2O + Fumarate | cytosol | 4.2.1.2 | NZ_CP032707_1_2383937_2382564 | -
rxn08527_c0: fumarate reductase | Fumarate + Menaquinol 8 => Succinate + Menaquinone 8 | cytosol | 1.3.5.1 | NZ_CP032707_1_1048749_1050530 or NZ_CP032707_1_1050633_1051313 | -
rxn09272_c0: fumarate reductase complex (i.e. FRD, involved in anaerobic respiration, repressed in aerobic respiration) | Succinate + Ubiquinone-8 => Fumarate + Ubiquinol-8 | cytosol | 1.3.5.1 | NZ_CP032707_1_1048749_1050530 or NZ_CP032707_1_1050633_1051313 | -
rxn08528_c0: fumarate reductase | Fumarate + 2-Demethylmenaquinol 8 => Succinate + 2-Demethylmenaquinone 8 | cytosol | 1.3.5.1 | NZ_CP032707_1_1048749_1050530 or NZ_CP032707_1_1050633_1051313 | -
rxn09417_c0: Succinic dehydrogenase | Succinate + Ubiquinone-6 => Fumarate + Ubiquinol-6 | cytosol | 1.3.5.1 | NZ_CP032707_1_1048749_1050530 or NZ_CP032707_1_1050633_1051313 | -
rxn13706_c0: succinate dehydrogenase (menaquinol 7:0 proton) | Fumarate [cytosol] + mql7 [extracellular space] <=> Succinate [cytosol] + Menaquinone 7 [extracellular space] | several | 1.3.5.1 | NZ_CP032707_1_1048749_1050530 or NZ_CP032707_1_1050633_1051313 | -
rxn13707_c0: succinate dehydrogenase (methylmenaquinol 7: 0proton) | Fumarate [cytosol] + methymenaquinol 7 [extracellular space] => Succinate [cytosol] + methylmenaquinone 7 [extracellular space] | several | 1.3.5.1 | NZ_CP032707_1_1048749_1050530 or NZ_CP032707_1_1050633_1051313 | -
rxn01355_c0: Propanoyl-CoA:carbon-dioxide ligase (ADP-forming) | ATP + H2CO3 + Propionyl-CoA => Phosphate + H+ + ADP + D-methylmalonyl-CoA | cytosol | 6.4.1.3 | (NZ_CP032707_1_148734_146749 or NZ_CP032707_1_2080777_2082759) and (NZ_CP032707_1_150267_148747 or NZ_CP032707_1_2078065_2079654) | -
rxn01996_c0: Methylmalonyl-CoA epimerase | L-methylmalonyl-CoA <=> D-methylmalonyl-CoA | cytosol | 5.1.99.1 | - | -
rxn01731_c0: Itaconate:CoA ligase (ADP-forming) | H+ + ATP + CoA + Itaconate <=> Phosphate + ADP + Itaconyl-CoA | cytosol | 6.2.1.5 | NZ_CP032707_1_993773_992877 and NZ_CP032707_1_995020_993836 | -
rxn14157_c0: butanoyl-CoA:carbon-dioxide ligase (ADP-forming) | 4 H+ + ATP + H2CO3 + Butyryl-CoA => Phosphate + ADP + Ethylmalonyl-CoA | cytosol | 6.4.1.3 | (NZ_CP032707_1_148734_146749 or NZ_CP032707_1_2080777_2082759) and (NZ_CP032707_1_150267_148747 or NZ_CP032707_1_2078065_2079654) | -

Genes: NZ_CP032707_1_1046456_1045521, NZ_CP032707_1_993773_992877, NZ_CP032707_1_995020_993836, NZ_CP032707_1_145092_143044, NZ_CP032707_1_2383937_2382564, NZ_CP032707_1_148734_146749, NZ_CP032707_1_2080777_2082759, NZ_CP032707_1_150267_148747, NZ_CP032707_1_2078065_2079654, NZ_CP032707_1_1048749_1050530, NZ_CP032707_1_1050633_1051313